Pathway: Biosynthesis of cofactors - Ferribacterium limneticum (part 1 of 2)
KEGG pathway fle01240
Organism: Ferribacterium limneticum (Prokaryotes > Bacteria > Betaproteobacteria > Ferribacterium)
Genes are placed on KEGG's reference pathway by orthology. The organism may not use every step.
Class: Pathway map

[Heme biosynthesis, plants and bacteria, glutamate => heme (module M00121, complete in this genome)]
Step 1: L-Glutamate => L-Glutamyl-tRNA(Glu). tRNA(Glu) + L-Glutamate + ATP <=> L-Glutamyl-tRNA(Glu) + Diphosphate + AMP (R05578, EC 6.1.1.17). Catalysed by glutamyl-tRNA synthetase: gltX (KI610_15545).
Step 2: L-Glutamyl-tRNA(Glu) => (S)-4-Amino-5-oxopentanoate. L-Glutamyl-tRNA(Glu) + NADPH + H+ <=> (S)-4-Amino-5-oxopentanoate + tRNA(Glu) + NADP+ (R04109, EC 1.2.1.70). Catalysed by glutamyl-tRNA reductase: hemA (KI610_17550).
Step 3: (S)-4-Amino-5-oxopentanoate => 5-Aminolevulinate. 5-Aminolevulinate <=> (S)-4-Amino-5-oxopentanoate (R02272, EC 5.4.3.8). Catalysed by glutamate-1-semialdehyde 2,1-aminomutase: hemL (KI610_18450).
Step 4: 5-Aminolevulinate => Porphobilinogen. 2 5-Aminolevulinate <=> Porphobilinogen + 2 H2O (R00036, EC 4.2.1.24). Catalysed by porphobilinogen synthase: hemB (KI610_16615).
Step 5: Porphobilinogen => Hydroxymethylbilane. 4 Porphobilinogen + H2O <=> Hydroxymethylbilane + 4 Ammonia (R00084, EC 2.5.1.61). Catalysed by hydroxymethylbilane synthase: hemC (KI610_17450).
Step 6: Hydroxymethylbilane => Uroporphyrinogen III. Hydroxymethylbilane <=> Uroporphyrinogen III + H2O (R03165, EC 4.2.1.75). Catalysed by uroporphyrinogen-III synthase: KI610_17445.
Step 7: Uroporphyrinogen III => Coproporphyrinogen III. Uroporphyrinogen III <=> Coproporphyrinogen III + 4 CO2 (R03197, EC 4.1.1.37). Catalysed by uroporphyrinogen decarboxylase: hemE (KI610_00160).
Step 8: Coproporphyrinogen III => Protoporphyrinogen IX. Coproporphyrinogen III + Oxygen <=> Protoporphyrinogen IX + 2 CO2 + 2 H2O (R03220, EC 1.3.3.3). Catalysed by coproporphyrinogen III oxidase: hemF (KI610_17430). Alternatively: Coproporphyrinogen III + 2 S-Adenosyl-L-methionine <=> Protoporphyrinogen IX + 2 CO2 + 2 L-Methionine + 2 5'-Deoxyadenosine (R06895, EC 1.3.98.3). Catalysed by oxygen-independent coproporphyrinogen III oxidase: hemN (KI610_05385).
Step 9: Protoporphyrinogen IX => Protoporphyrin. Protoporphyrinogen IX + 3 Acceptor <=> Protoporphyrin + 3 Reduced acceptor (R12605, EC 1.3.99.-). Catalysed by protoporphyrinogen IX oxidase: KI610_01530.
Step 10: Protoporphyrin => Heme. Protoporphyrin + Fe2+ <=> Heme + 2 H+ (R00310, EC 4.98.1.1). Catalysed by protoporphyrin/coproporphyrin ferrochelatase: hemH (KI610_04865).

[Cobalamin biosynthesis, cobyrinate a,c-diamide => cobalamin (module M00122, complete in this genome)]
Step 1: Cob(II)yrinate a,c diamide => Adenosyl cobyrinate a,c diamide. 2 ATP + 2 Cob(II)yrinate a,c diamide + [Reduced NADPH---hemoprotein reductase] <=> 2 Triphosphate + 2 Adenosyl cobyrinate a,c diamide + [Oxidized NADPH---hemoprotein reductase] (R12184, EC 2.5.1.17). Catalysed by cob(I)alamin adenosyltransferase: KI610_06425; cob(I)alamin adenosyltransferase: cobO (KI610_19055).
Step 2: Adenosyl cobyrinate a,c diamide => Adenosyl cobyrinate hexaamide. Adenosyl cobyrinate a,c diamide + 4 L-Glutamine + 4 ATP + 4 H2O <=> Adenosyl cobyrinate hexaamide + 4 L-Glutamate + 4 Orthophosphate + 4 ADP (R05225, EC 6.3.5.10). Catalysed by adenosylcobyric acid synthase: KI610_00775.
Step 3: Adenosyl cobyrinate hexaamide => Adenosyl cobinamide. ATP + Adenosyl cobyrinate hexaamide + (R)-1-Aminopropan-2-ol <=> ADP + Orthophosphate + Adenosyl cobinamide (R07302, EC 6.3.1.10). Catalysed by cobalamin biosynthesis protein CobC: KI610_00755; adenosylcobinamide-phosphate synthase: KI610_00760, KI610_07940.
Step 4: Adenosyl cobinamide => Adenosyl cobinamide phosphate. Adenosyl cobinamide + ATP <=> Adenosyl cobinamide phosphate + ADP (R05221, EC 2.7.1.156). Catalysed by adenosylcobinamide kinase / adenosylcobinamide-phosphate guanylyltransferase: cobU (KI610_00795). Alternatively: Adenosyl cobinamide + GTP <=> Adenosyl cobinamide phosphate + GDP (R06558, EC 2.7.1.156). Catalysed by adenosylcobinamide kinase / adenosylcobinamide-phosphate guanylyltransferase: cobU.
Alternative to steps 3-4: Adenosyl cobyrinate hexaamide => Adenosyl cobinamide phosphate. Adenosyl cobyrinate hexaamide + D-1-Aminopropan-2-ol O-phosphate + ATP <=> Adenosyl cobinamide phosphate + ADP + Orthophosphate (R06529, EC 6.3.1.10). Catalysed by cobalamin biosynthesis protein CobC: KI610_00755; adenosylcobinamide-phosphate synthase: KI610_00760, KI610_07940.
Step 5: Adenosyl cobinamide phosphate => Adenosine-GDP-cobinamide. Adenosyl cobinamide phosphate + GTP <=> Adenosine-GDP-cobinamide + Diphosphate (R05222, EC 2.7.7.62). Catalysed by adenosylcobinamide kinase / adenosylcobinamide-phosphate guanylyltransferase: cobU.
Step 6: New starting compound: Dimethylbenzimidazole => N1-(5-Phospho-alpha-D-ribosyl)-5,6-dimethylbenzimidazole. Nicotinate D-ribonucleotide + Dimethylbenzimidazole <=> Nicotinate + N1-(5-Phospho-alpha-D-ribosyl)-5,6-dimethylbenzimidazole + H+ (R04148, EC 2.4.2.21). Catalysed by nicotinate-nucleotide--dimethylbenzimidazole phosphoribosyltransferase: cobT (KI610_00800).
Step 7: N1-(5-Phospho-alpha-D-ribosyl)-5,6-dimethylbenzimidazole => alpha-Ribazole. N1-(5-Phospho-alpha-D-ribosyl)-5,6-dimethylbenzimidazole + H2O <=> alpha-Ribazole + Orthophosphate (R04594, EC 3.1.3.73). Catalysed by alpha-ribazole phosphatase: KI610_00820.
Step 8: Adenosine-GDP-cobinamide + alpha-Ribazole => Cobamide coenzyme. Cobamide coenzyme + GMP <=> Adenosine-GDP-cobinamide + alpha-Ribazole (R05223, EC 2.7.8.26). Catalysed by adenosylcobinamide-GDP ribazoletransferase: KI610_00805.

[Pimeloyl-ACP biosynthesis, BioC-BioH pathway, malonyl-ACP => pimeloyl-ACP (module M00572, complete in this genome)]
Step 1: Malonyl-[acyl-carrier protein] => Malonyl-[acp] methyl ester. S-Adenosyl-L-methionine + Malonyl-[acyl-carrier protein] <=> S-Adenosyl-L-homocysteine + Malonyl-[acp] methyl ester (R09543, EC 2.1.1.197). Catalysed by malonyl-CoA O-methyltransferase: bioC (KI610_15295), KI610_16650.
Step 2: Malonyl-[acp] methyl ester => 3-Ketoglutaryl-[acp] methyl ester. Malonyl-[acp] methyl ester + Malonyl-[acyl-carrier protein] <=> 3-Ketoglutaryl-[acp] methyl ester + CO2 + Acyl-carrier protein (R10115, EC 2.3.1.179, 2.3.1.41). Catalysed by 3-oxoacyl-[acyl-carrier-protein] synthase I: KI610_10950, KI610_19795; 3-oxoacyl-[acyl-carrier-protein] synthase II: fabF (KI610_11585), KI610_19725.
Step 3: 3-Ketoglutaryl-[acp] methyl ester => 3-Hydroxyglutaryl-[acp] methyl ester. 3-Ketoglutaryl-[acp] methyl ester + NADPH + H+ <=> 3-Hydroxyglutaryl-[acp] methyl ester + NADP+ (R10116, EC 1.1.1.100). Catalysed by 3-oxoacyl-[acyl-carrier protein] reductase: fabG (KI610_11575), fabG (KI610_19810).
Step 4: 3-Hydroxyglutaryl-[acp] methyl ester => Enoylglutaryl-[acp] methyl ester. 3-Hydroxyglutaryl-[acp] methyl ester <=> Enoylglutaryl-[acp] methyl ester + H2O (R10117, EC 4.2.1.59). Catalysed by 3-hydroxyacyl-[acyl-carrier-protein] dehydratase: fabZ (KI610_12610).
Step 5: Enoylglutaryl-[acp] methyl ester => Glutaryl-[acp] methyl ester. Enoylglutaryl-[acp] methyl ester + NADPH + H+ <=> Glutaryl-[acp] methyl ester + NADP+ (R10118, EC 1.3.1.10). Catalysed by enoyl-[acyl-carrier protein] reductase I: fabI (KI610_05080), fabI (KI610_11750), fabI (KI610_13405).
Step 6: Glutaryl-[acp] methyl ester => 3-Ketopimeloyl-[acp] methyl ester. Glutaryl-[acp] methyl ester + Malonyl-[acyl-carrier protein] <=> 3-Ketopimeloyl-[acp] methyl ester + CO2 + Acyl-carrier protein (R10119, EC 2.3.1.179, 2.3.1.41). Catalysed by 3-oxoacyl-[acyl-carrier-protein] synthase I: KI610_10950, KI610_19795; 3-oxoacyl-[acyl-carrier-protein] synthase II: fabF, KI610_19725.
Step 7: 3-Ketopimeloyl-[acp] methyl ester => 3-Hydroxypimeloyl-[acp] methyl ester. 3-Ketopimeloyl-[acp] methyl ester + NADPH + H+ <=> 3-Hydroxypimeloyl-[acp] methyl ester + NADP+ (R10120, EC 1.1.1.100). Catalysed by 3-oxoacyl-[acyl-carrier protein] reductase: fabG.
Step 8: 3-Hydroxypimeloyl-[acp] methyl ester => Enoylpimeloyl-[acp] methyl ester. 3-Hydroxypimeloyl-[acp] methyl ester <=> Enoylpimeloyl-[acp] methyl ester + H2O (R10121, EC 4.2.1.59). Catalysed by 3-hydroxyacyl-[acyl-carrier-protein] dehydratase: fabZ.
Step 9: Enoylpimeloyl-[acp] methyl ester => Pimeloyl-[acyl-carrier protein] methyl ester. Enoylpimeloyl-[acp] methyl ester + NADPH + H+ <=> Pimeloyl-[acyl-carrier protein] methyl ester + NADP+ (R10122, EC 1.3.1.10). Catalysed by enoyl-[acyl-carrier protein] reductase I: fabI.
Step 10: Pimeloyl-[acyl-carrier protein] methyl ester => Pimeloyl-[acyl-carrier protein]. Pimeloyl-[acyl-carrier protein] methyl ester + H2O <=> Pimeloyl-[acyl-carrier protein] + Methanol (R09725, EC 3.1.1.85). Catalysed by pimeloyl-[acyl-carrier protein] methyl ester esterase: KI610_15290.

[Ubiquinone biosynthesis, prokaryotes, chorismate (+ polyprenyl-PP) => ubiquinol (module M00117, complete in this genome)]
Step 1: Chorismate <=> 4-Hydroxybenzoate. 4-Hydroxybenzoate + Pyruvate <=> Chorismate (R01302, EC 4.1.3.40). Catalysed by chorismate lyase: KI610_06810; chorismate lyase / 3-hydroxybenzoate synthase: KI610_19855.
Step 2: 4-Hydroxybenzoate + all-trans-Polyprenyl diphosphate => 4-Hydroxy-3-polyprenylbenzoate. all-trans-Polyprenyl diphosphate + 4-Hydroxybenzoate <=> 4-Hydroxy-3-polyprenylbenzoate + Diphosphate (R05000, EC 2.5.1.39). Catalysed by 4-hydroxybenzoate polyprenyltransferase: ubiA (KI610_02015).
Step 3: 4-Hydroxy-3-polyprenylbenzoate => 2-Polyprenylphenol. 2-Polyprenylphenol + CO2 <=> 4-Hydroxy-3-polyprenylbenzoate (R04985, EC 4.1.1.98). Catalysed by 4-hydroxy-3-polyprenylbenzoate decarboxylase: ubiD (KI610_02030); flavin prenyltransferase: KI610_00460.
Step 4: 2-Polyprenylphenol => 2-Polyprenyl-6-hydroxyphenol. 2-Polyprenylphenol + NADPH + H+ + Oxygen <=> 2-Polyprenyl-6-hydroxyphenol + NADP+ + H2O (R08768, EC 1.14.13.240). Catalysed by 2-polyprenylphenol 6-hydroxylase: KI610_02920.
Step 5: 2-Polyprenyl-6-hydroxyphenol => 2-Polyprenyl-6-methoxyphenol. 2-Polyprenyl-6-hydroxyphenol + S-Adenosyl-L-methionine <=> 2-Polyprenyl-6-methoxyphenol + S-Adenosyl-L-homocysteine (R08769, EC 2.1.1.222). Catalysed by 2-polyprenyl-6-hydroxyphenyl methylase / 3-demethylubiquinone-9 3-methyltransferase: ubiG (KI610_16020).
Step 6: 2-Polyprenyl-6-methoxyphenol => 2-Methoxy-6-all-trans-polyprenyl-1,4-benzoquinol. 2-Polyprenyl-6-methoxyphenol + Oxygen <=> 2-Methoxy-6-all-trans-polyprenyl-1,4-benzoquinol + H2O (R12658, EC 1.14.13.-). Catalysed by 2-octaprenyl-6-methoxyphenol hydroxylase: KI610_17395.
Step 7: 2-Methoxy-6-all-trans-polyprenyl-1,4-benzoquinol => 5-Methoxy-2-methyl-3-(all-trans-polyprenyl)benzene-1,4-diol. S-Adenosyl-L-methionine + 2-Methoxy-6-all-trans-polyprenyl-1,4-benzoquinol <=> S-Adenosyl-L-homocysteine + 5-Methoxy-2-methyl-3-(all-trans-polyprenyl)benzene-1,4-diol (R09737, EC 2.1.1.201). Catalysed by demethylmenaquinone methyltransferase / 2-methoxy-6-polyprenyl-1,4-benzoquinol methylase: ubiE (KI610_19445).
Step 8: 5-Methoxy-2-methyl-3-(all-trans-polyprenyl)benzene-1,4-diol => 3-Demethylubiquinol. 5-Methoxy-2-methyl-3-(all-trans-polyprenyl)benzene-1,4-diol + Reduced acceptor + Oxygen <=> 3-Demethylubiquinol + Acceptor + H2O (R12067, EC 1.14.99.60). Catalysed by 3-demethoxyubiquinol 3-hydroxylase: coq7 (KI610_16515).
Step 9: 3-Demethylubiquinol => Ubiquinol. S-Adenosyl-L-methionine + 3-Demethylubiquinol <=> S-Adenosyl-L-homocysteine + Ubiquinol (R12657, EC 2.1.1.64). Catalysed by 2-polyprenyl-6-hydroxyphenyl methylase / 3-demethylubiquinone-9 3-methyltransferase: ubiG.

[Tetrahydrofolate biosynthesis, GTP => THF (module M00126, complete in this genome)]
Step 1: GTP => Formamidopyrimidine nucleoside triphosphate. GTP + H2O <=> Formamidopyrimidine nucleoside triphosphate (R00428, EC 3.5.4.16). Catalysed by GTP cyclohydrolase IB: KI610_07750.
Step 2: Formamidopyrimidine nucleoside triphosphate => 2,5-Diaminopyrimidine nucleoside triphosphate. Formamidopyrimidine nucleoside triphosphate + H2O <=> 2,5-Diaminopyrimidine nucleoside triphosphate + Formate (R05046, EC 3.5.4.16). Catalysed by GTP cyclohydrolase IB: KI610_07750.
Step 3: 2,5-Diaminopyrimidine nucleoside triphosphate <=> 2,5-Diamino-6-(5'-triphosphoryl-3',4'-trihydroxy-2'-oxopentyl)-amino-4-oxopyrimidine (R05048, EC 3.5.4.16). Catalysed by GTP cyclohydrolase IB: KI610_07750.
Step 4: 2,5-Diamino-6-(5'-triphosphoryl-3',4'-trihydroxy-2'-oxopentyl)-amino-4-oxopyrimidine => 7,8-Dihydroneopterin 3'-triphosphate. 7,8-Dihydroneopterin 3'-triphosphate + H2O <=> 2,5-Diamino-6-(5'-triphosphoryl-3',4'-trihydroxy-2'-oxopentyl)-amino-4-oxopyrimidine (R04639, EC 3.5.4.16). Catalysed by GTP cyclohydrolase IB: KI610_07750.
Step 5: 7,8-Dihydroneopterin 3'-triphosphate => Dihydroneopterin phosphate. 7,8-Dihydroneopterin 3'-triphosphate + H2O <=> Dihydroneopterin phosphate + Diphosphate (R04638, EC 3.6.1.67). Catalysed by dihydroneopterin triphosphate diphosphatase: nudB (KI610_16590).
Step 6: Dihydroneopterin phosphate => 7,8-Dihydroneopterin. Reaction R04621. No gene is listed for this step.
Alternative to steps 5-6: 7,8-Dihydroneopterin 3'-triphosphate => 7,8-Dihydroneopterin. 7,8-Dihydroneopterin 3'-triphosphate + 3 H2O <=> 7,8-Dihydroneopterin + 3 Orthophosphate (R04620, EC 3.1.3.1). Catalysed by alkaline phosphatase D: KI610_14105.
Step 7: 7,8-Dihydroneopterin => 6-(Hydroxymethyl)-7,8-dihydropterin. 7,8-Dihydroneopterin <=> Glycolaldehyde + 6-(Hydroxymethyl)-7,8-dihydropterin (R03504, EC 4.1.2.25). Catalysed by 7,8-dihydroneopterin aldolase/epimerase/oxygenase: KI610_09215, KI610_17085.
Step 8: 6-(Hydroxymethyl)-7,8-dihydropterin => 6-Hydroxymethyl-7,8-dihydropterin diphosphate. ATP + 6-(Hydroxymethyl)-7,8-dihydropterin <=> AMP + 6-Hydroxymethyl-7,8-dihydropterin diphosphate (R03503, EC 2.7.6.3). Catalysed by 2-amino-4-hydroxy-6-hydroxymethyldihydropteridine diphosphokinase: folK (KI610_07065).
Step 9: From the product of step 7: 6-(Hydroxymethyl)-7,8-dihydropterin => Dihydropteroate. 6-(Hydroxymethyl)-7,8-dihydropterin + 4-Aminobenzoate <=> Dihydropteroate + H2O (R03066, EC 2.5.1.15). Catalysed by dihydropteroate synthase: folP (KI610_04950).
Step 10: From the product of step 8: 6-Hydroxymethyl-7,8-dihydropterin diphosphate => Dihydropteroate. 6-Hydroxymethyl-7,8-dihydropterin diphosphate + 4-Aminobenzoate <=> Diphosphate + Dihydropteroate (R03067, EC 2.5.1.15). Catalysed by dihydropteroate synthase: folP.
Step 11: Dihydropteroate => Dihydrofolate. ATP + Dihydropteroate + L-Glutamate <=> ADP + Orthophosphate + Dihydrofolate (R02237, EC 6.3.2.12, 6.3.2.17). Catalysed by dihydrofolate synthase / folylpolyglutamate synthase: folC (KI610_04665).
Step 12: Dihydrofolate <=> Tetrahydrofolate. Tetrahydrofolate + NAD+ <=> Dihydrofolate + NADH + H+ (R00936, EC 1.5.1.3). Catalysed by dihydrofolate reductase: KI610_09220, KI610_16810. Alternatively: Tetrahydrofolate + NADP+ <=> Dihydrofolate + NADPH + H+ (R00939, EC 1.5.1.3). Catalysed by dihydrofolate reductase: KI610_09220, KI610_16810.

[Siroheme biosynthesis, glutamyl-tRNA => siroheme (module M00846, complete in this genome)]
Step 1: L-Glutamyl-tRNA(Glu) => (S)-4-Amino-5-oxopentanoate. Reaction R04109 (hemA), as in step 2 of module M00121.
Step 2: (S)-4-Amino-5-oxopentanoate => 5-Aminolevulinate. Reaction R02272 (hemL), as in step 3 of module M00121.
Step 3: 5-Aminolevulinate => Porphobilinogen. Reaction R00036 (hemB), as in step 4 of module M00121.
Step 4: Porphobilinogen => Hydroxymethylbilane. Reaction R00084 (hemC), as in step 5 of module M00121.
Step 5: Hydroxymethylbilane => Uroporphyrinogen III. Reaction R03165 (KI610_17445), as in step 6 of module M00121.
Step 6: Uroporphyrinogen III => Precorrin 2. 2 S-Adenosyl-L-methionine + Uroporphyrinogen III <=> 2 S-Adenosyl-L-homocysteine + Precorrin 2 (R03194, EC 2.1.1.107). Catalysed by uroporphyrin-III C-methyltransferase / precorrin-2 dehydrogenase / sirohydrochlorin ferrochelatase: cobA (KI610_06655); uroporphyrin-III C-methyltransferase: KI610_17440.
Step 7: Precorrin 2 => Sirohydrochlorin. Precorrin 2 + NAD+ <=> Sirohydrochlorin + NADH + H+ (R03947, EC 1.3.1.76). Catalysed by uroporphyrin-III C-methyltransferase / precorrin-2 dehydrogenase / sirohydrochlorin ferrochelatase: cobA.
Step 8: Sirohydrochlorin => Siroheme. Siroheme + 2 H+ <=> Fe2+ + Sirohydrochlorin (R02864, EC 4.99.1.4). Catalysed by uroporphyrin-III C-methyltransferase / precorrin-2 dehydrogenase / sirohydrochlorin ferrochelatase: cobA.

[Ubiquinone biosynthesis, O2-independent, prokaryotes, chorismate (+ polyprenyl-PP) => ubiquinol (module M00989, complete in this genome)]
Step 1: Chorismate <=> 4-Hydroxybenzoate. Reaction R01302 (KI610_06810, KI610_19855), as in step 1 of module M00117.
Step 2: 4-Hydroxybenzoate + all-trans-Polyprenyl diphosphate => 4-Hydroxy-3-polyprenylbenzoate. Reaction R05000 (ubiA), as in step 2 of module M00117.
Step 3: 4-Hydroxy-3-polyprenylbenzoate => 2-Polyprenylphenol. Reaction R04985 (ubiD, KI610_00460), as in step 3 of module M00117.
Step 4: 2-Polyprenylphenol => 2-Polyprenyl-6-hydroxyphenol. 2-Polyprenylphenol + Prephenate + Acceptor <=> 2-Polyprenyl-6-hydroxyphenol + Phenylpyruvate + CO2 + Reduced acceptor (R13439, EC 1.97.1.15). Catalysed by 2-(all-trans-polyprenyl)phenol 6-hydroxylase (prephenate) UbiU: KI610_00605; 2-(all-trans-polyprenyl)phenol 6-hydroxylase (prephenate) UbiV: KI610_00600.
Step 5: 2-Polyprenyl-6-hydroxyphenol => 2-Polyprenyl-6-methoxyphenol. Reaction R08769 (ubiG), as in step 5 of module M00117.
Step 6: 2-Polyprenyl-6-methoxyphenol => 2-Methoxy-6-all-trans-polyprenyl-1,4-benzoquinol. 2-Polyprenyl-6-methoxyphenol + Prephenate + Acceptor <=> 2-Methoxy-6-all-trans-polyprenyl-1,4-benzoquinol + Phenylpyruvate + CO2 + Reduced acceptor (R13440, EC 1.97.1.15). Catalysed by 2-(all-trans-polyprenyl)phenol 6-hydroxylase (prephenate) UbiU: KI610_00605; 2-(all-trans-polyprenyl)phenol 6-hydroxylase (prephenate) UbiV: KI610_00600.
Step 7: 2-Methoxy-6-all-trans-polyprenyl-1,4-benzoquinol => 5-Methoxy-2-methyl-3-(all-trans-polyprenyl)benzene-1,4-diol. Reaction R09737 (ubiE), as in step 7 of module M00117.
Step 8: 5-Methoxy-2-methyl-3-(all-trans-polyprenyl)benzene-1,4-diol => 3-Demethylubiquinol. 5-Methoxy-2-methyl-3-(all-trans-polyprenyl)benzene-1,4-diol + Prephenate + Acceptor <=> 3-Demethylubiquinol + Phenylpyruvate + CO2 + Reduced acceptor (R13441, EC 1.97.1.15). Catalysed by 2-(all-trans-polyprenyl)phenol 6-hydroxylase (prephenate) UbiU: KI610_00605; 2-(all-trans-polyprenyl)phenol 6-hydroxylase (prephenate) UbiV: KI610_00600.
Step 9: 3-Demethylubiquinol => Ubiquinol. Reaction R12657 (ubiG), as in step 9 of module M00117.

[Pyrimidine ribonucleotide biosynthesis, UMP => UDP/UTP,CDP/CTP (module M00052, complete in this genome)]
Step 1: UMP <=> UDP. ATP + UMP <=> ADP + UDP (R00158, EC 2.7.4.22). Catalysed by uridylate kinase: pyrH (KI610_12655).
Step 2: UDP <=> UTP. ATP + UDP <=> ADP + UTP (R00156, EC 2.7.4.6). Catalysed by nucleoside-diphosphate kinase: ndk (KI610_08165).
Step 3: UTP => CTP. ATP + UTP + Ammonia <=> ADP + Orthophosphate + CTP (R00571, EC 6.3.4.2). Catalysed by CTP synthase: KI610_10990. Alternatively: ATP + UTP + L-Glutamine + H2O <=> ADP + Orthophosphate + CTP + L-Glutamate (R00573, EC 6.3.4.2). Catalysed by CTP synthase: KI610_10990.
Step 4: CTP <=> CDP. ATP + CDP <=> ADP + CTP (R00570, EC 2.7.4.6). Catalysed by nucleoside-diphosphate kinase: ndk.

[NAD biosynthesis, aspartate => quinolinate => NAD (module M00115, complete in this genome)]
Step 1: L-Aspartate => Iminoaspartate. L-Aspartate + Oxygen <=> Iminoaspartate + Hydrogen peroxide (R00481, EC 1.4.3.16). Catalysed by L-aspartate oxidase: nadB (KI610_11595).
Step 2: Iminoaspartate => Quinolinate. Quinolinate + 2 H2O + Orthophosphate <=> Iminoaspartate + Glycerone phosphate (R04292, EC 2.5.1.72). Catalysed by quinolinate synthase: nadA (KI610_17995).
Step 3: Quinolinate => Nicotinate D-ribonucleotide. Nicotinate D-ribonucleotide + Diphosphate + CO2 <=> Quinolinate + 5-Phospho-alpha-D-ribose 1-diphosphate (R03348, EC 2.4.2.19). Catalysed by nicotinate-nucleotide pyrophosphorylase (carboxylating): KI610_10920.
Step 4: Nicotinate D-ribonucleotide => Deamino-NAD+. ATP + Nicotinate D-ribonucleotide <=> Diphosphate + Deamino-NAD+ (R03005, EC 2.7.7.18). Catalysed by nicotinate-nucleotide adenylyltransferase: nadD (KI610_00900).
Step 5: Deamino-NAD+ => NAD+. ATP + Deamino-NAD+ + Ammonia <=> AMP + Diphosphate + NAD+ (R00189, EC 6.3.1.5). Catalysed by NAD+ synthase: KI610_15835.

[Coenzyme A biosynthesis, pantothenate => CoA (module M00120, complete in this genome)]
Step 1: Pantothenate => D-4'-Phosphopantothenate. ATP + Pantothenate <=> ADP + D-4'-Phosphopantothenate (R03018, EC 2.7.1.33). Catalysed by type III pantothenate kinase: KI610_17945.
Step 2: D-4'-Phosphopantothenate => (R)-4'-Phosphopantothenoyl-L-cysteine. CTP + D-4'-Phosphopantothenate + L-Cysteine <=> CMP + Diphosphate + (R)-4'-Phosphopantothenoyl-L-cysteine (R04231, EC 6.3.2.5). Catalysed by phosphopantothenoylcysteine decarboxylase / phosphopantothenate---cysteine ligase: coaBC (KI610_07325).
Step 3: (R)-4'-Phosphopantothenoyl-L-cysteine => Pantetheine 4'-phosphate. (R)-4'-Phosphopantothenoyl-L-cysteine <=> Pantetheine 4'-phosphate + CO2 (R03269, EC 4.1.1.36). Catalysed by phosphopantothenoylcysteine decarboxylase / phosphopantothenate---cysteine ligase: coaBC.
Step 4: Pantetheine 4'-phosphate => Dephospho-CoA. ATP + Pantetheine 4'-phosphate <=> Diphosphate + Dephospho-CoA (R03035, EC 2.7.7.3). Catalysed by pantetheine-phosphate adenylyltransferase: coaD (KI610_17690).
Step 5: Dephospho-CoA => CoA. ATP + Dephospho-CoA <=> ADP + CoA (R00130, EC 2.7.1.24). Catalysed by dephospho-CoA kinase: coaE (KI610_17620).

[Biotin biosynthesis, pimeloyl-ACP/CoA => biotin (module M00123, complete in this genome)]
Step 1: Pimeloyl-[acyl-carrier protein] => 8-Amino-7-oxononanoate. Pimeloyl-[acyl-carrier protein] + L-Alanine <=> 8-Amino-7-oxononanoate + Acyl-carrier protein + CO2 (R10124, EC 2.3.1.47). Catalysed by 8-amino-7-oxononanoate synthase: bioF (KI610_15285).
Step 2: New starting compound: Pimeloyl-CoA => 8-Amino-7-oxononanoate. Pimeloyl-CoA + L-Alanine <=> 8-Amino-7-oxononanoate + CoA + CO2 (R03210, EC 2.3.1.47). Catalysed by 8-amino-7-oxononanoate synthase: bioF.
Step 3: 8-Amino-7-oxononanoate => 7,8-Diaminononanoate. S-Adenosyl-L-methionine + 8-Amino-7-oxononanoate <=> S-Adenosyl-4-methylthio-2-oxobutanoate + 7,8-Diaminononanoate (R03231, EC 2.6.1.62). Catalysed by adenosylmethionine---8-amino-7-oxononanoate aminotransferase: KI610_15265.
Step 4: 7,8-Diaminononanoate => Dethiobiotin. ATP + 7,8-Diaminononanoate + CO2 <=> ADP + Orthophosphate + Dethiobiotin (R03182, EC 6.3.3.3). Catalysed by dethiobiotin synthetase: bioD (KI610_15300).
Step 5: Dethiobiotin => Biotin. Dethiobiotin + Sulfur donor + 2 S-Adenosyl-L-methionine + 2 e- + 2 H+ <=> Biotin + 2 L-Methionine + 2 5'-Deoxyadenosine (R01078, EC 2.8.1.6). Catalysed by biotin synthase: bioB (KI610_16655).

[Molybdenum cofactor biosynthesis, GTP => molybdenum cofactor (module M00880, complete in this genome)]
Step 1: GTP => (8S)-3',8-Cyclo-7,8-dihydroguanosine 5'-triphosphate. GTP + S-Adenosyl-L-methionine + Reduced acceptor <=> (8S)-3',8-Cyclo-7,8-dihydroguanosine 5'-triphosphate + 5'-Deoxyadenosine + L-Methionine + Acceptor (R09394, EC 4.1.99.22). Catalysed by GTP 3',8-cyclase: moaA (KI610_11485), moaA (KI610_13755).
Step 2: (8S)-3',8-Cyclo-7,8-dihydroguanosine 5'-triphosphate => Precursor Z. (8S)-3',8-Cyclo-7,8-dihydroguanosine 5'-triphosphate + H2O <=> Precursor Z + Diphosphate (R11372, EC 4.6.1.17). Catalysed by cyclic pyranopterin monophosphate synthase: moaC (KI610_07605).
Step 3: Precursor Z => Molybdopterin. Precursor Z + 2 Thiocarboxy-[sulfur-carrier protein] <=> Molybdopterin + 2 Sulfur-carrier protein (R09395, EC 2.8.1.12). Catalysed by molybdopterin synthase catalytic subunit: moaE (KI610_09735).
Step 4: Molybdopterin => Adenylated molybdopterin. ATP + Molybdopterin <=> Diphosphate + Adenylated molybdopterin (R09726, EC 2.7.7.75). Catalysed by molybdopterin adenylyltransferase: mog (KI610_16790).
